One subsystem of SRR9220408.asm1 (Gibbons-Lab/2021_microbiome_course_data), a genome-scale metabolic model of an organism or community that the file does not name: 5 reactions and 2 genes.
The model file names no subsystems; reactions are grouped by the subsystem or pathway that their identifiers have in BiGG, VMH, KEGG or MetaCyc, so a group may be only a fragment of its pathway.

- Benzyl alcohol + Nicotinamide adenine dinucleotide <-> Benzaldehyde + H+ + Nicotinamide adenine dinucleotide - reduced in the cytosol. Benzyl alcohol dehydrogenase (EC 1.1.1.1, 1.1.1.21, 1.1.1.90), encoded by k141_69_2.
- Benzaldehyde + H2O + Nicotinamide adenine dinucleotide <-> Benzoate + 2 H+ + Nicotinamide adenine dinucleotide - reduced in the cytosol. Benzaldehyde dehydrogenase (EC 1.2.1.28, 1.2.1.29), no gene assigned.
- Benzoate + 4 H+ + Succinyl-CoA <-> Benzoyl-CoA + Succinate in the cytosol. Succinyl:benzoate CoA transferase, no gene assigned.
- Coenzyme A + 4 H+ + O-Succinylbenzoyl-CoA <-> Benzoyl-CoA + Succinyl-CoA in the cytosol. Benzoylsuccinyl-CoA thiolase, no gene assigned.
- (Hydroxymethylphenyl)succinyl-CoA + Nicotinamide adenine dinucleotide <-> H+ + Nicotinamide adenine dinucleotide - reduced + O-Succinylbenzoyl-CoA in the cytosol. 2-[hydroxy(phenyl)methyl]-succinyl-CoA dehydrogenase, encoded by k141_39_27.

Genes: k141_69_2, k141_39_27

Subsystem: Aromatic Compound degradation